2104.464 (emmamglass/PATHGENN): Glycerophospholipid metabolism
Organism: Mycoplasmoides pneumoniae
5 reactions and 5 genes.
The model file names no subsystems; reactions are grouped by the subsystem or pathway that their identifiers have in BiGG, VMH, KEGG or MetaCyc, so a group may be only a fragment of its pathway.
The model names genes by KEGG entries, such as mpn:MPN637. These are probably homologs, not this organism's own genes.

1. CTP:phosphatidate cytidyltransferase, EC 2.7.7.41
   CTP + 1,2-diacyl-sn-glycerol 3-phosphate <-> PPi + CDP-diacylglycerol  (cytosol)
   Genes: mpn:MPN637

2. CDPdiacylglycerol:sn-glycerol-3-phosphate 3-phosphatidyltransferase, EC 2.7.8.5
   Glycerol-3-phosphate + CDP-diacylglycerol <-> Phosphatidylglycerophosphate + CMP + H+  (cytosol)
   Genes: mpb:C985_0251

3. Glycerophosphodiester phosphodiesterase (Glycerophosphoethanolamine), EC 3.1.4.2, 3.1.4.46
   Glycerophosphoethanolamine + H2O -> Aminoethanol + H+ + Glycerol-3-phosphate  (cytosol)
   Genes: mpn:MPN566 or mpn:MPN420

4. RXN-6841, EC 1.1.5.3, 1.1.99.5
   FAD + Glycerol-3-phosphate <-> FADH2 + Glycerone-phosphate  (cytosol)
   Genes: mpb:C985_0051

5. Sn-Glycero-3-Phosphocholine Glycerophosphohydrolase, EC 3.1.4.2, 3.1.4.46
   Glycerophosphocholine + H2O -> Choline + H+ + Glycerol-3-phosphate  (cytosol)
   Genes: mpn:MPN566 or mpn:MPN420